Cardiolipin Biosynthesis CL(a-13:0/i-13:0/i-13:0/i-24:0)[rac] (SMP0379599, PW387114)

Organism: Homo sapiens
Category: Metabolite Pathway / Metabolic

Description:
Cardiolipin (CL) is an important component of the inner mitochondrial membrane where it constitutes about 20% of the total lipid composition. It is essential for the optimal function of numerous enzymes that are involved in mitochondrial energy metabolism (Wikipedia). Cardiolipin biosynthesis occurs mainly in the mitochondria, but there also exists an alternative synthesis route for CDP-diacylglycerol that takes place in the endoplasmic reticulum. This second route may supplement this pathway. All membrane-localized enzymes are coloured dark green in the image. First, dihydroxyacetone phosphate (or glycerone phosphate) from glycolysis is used by the cytosolic enzyme glycerol-3-phosphate dehydrogenase [NAD(+)] to synthesize sn-glycerol 3-phosphate. Second, the mitochondrial outer membrane enzyme glycerol-3-phosphate acyltransferase esterifies an acyl-group to the sn-1 position of sn-glycerol 3-phosphate to form 1-acyl-sn-glycerol 3-phosphate (lysophosphatidic acid or LPA). Third, the enzyme 1-acyl-sn-glycerol-3-phosphate acyltransferase converts LPA into phosphatidic acid (PA or 1,2-diacyl-sn-glycerol 3-phosphate) by esterifying an acyl-group to the sn-2 position of the glycerol backbone. PA is then transferred to the inner mitochondrial membrane to continue cardiolipin synthesis. Fourth, magnesium-dependent phosphatidate cytidylyltransferase catalyzes the conversion of PA into CDP-diacylglycerol. Fifth, CDP-diacylglycerol--glycerol-3-phosphate 3-phosphatidyltransferase synthesizes phosphatidylglycerophosphate (PGP). Sixth, phosphatidylglycerophosphatase and protein-tyrosine phosphatase dephosphorylates PGP to form phosphatidylglycerol (PG). Last, cardiolipin synthase catalyzes the synthesis of cardiolipin by transferring a phosphatidyl group from a second CDP-diacylglycerol to PG. It requires a divalent metal cation cofactor.

Proteins:
Glycerol-3-phosphate dehydrogenase [NAD(+)], cytoplasmic (GPD1, P21695); 1-Acyl-sn-glycerol-3-phosphate acyltransferase epsilon (AGPAT5, Q9NUQ2); Phosphatidate cytidylyltransferase 2 (CDS2, O95674); CDP-diacylglycerol--glycerol-3-phosphate 3-phosphatidyltransferase, mitochondrial (PGS1, Q32NB8); Phosphatidylglycerophosphatase and protein-tyrosine phosphatase 1 (PTPMT1, Q8WUK0); Cardiolipin synthase (CRLS1, Q9UJA2); Glycerol-3-phosphate acyltransferase

Genes in the diagram:
GPAM

Metabolites:
Anteisotridecanoyl-CoA; CDP-DG(a-13:0/i-13:0); CDP-DG(i-13:0/i-24:0); Coenzyme A; Cytidine monophosphate; Cytidine triphosphate; Dihydroxyacetone phosphate; Glycerol 3-phosphate; Hydrogen Ion; Isotridecanoyl-CoA; LysoPA(a-13:0/0:0); NAD; NADH; PA(a-13:0/i-13:0); PG(16:0/16:0); PGP(a-13:0/i-13:0); Phosphate; Pyrophosphate; Water

Reactions among these elements:
1. Dihydroxyacetone phosphate + NADH => Glycerol 3-phosphate + NAD; catalysed by Glycerol-3-phosphate dehydrogenase [NAD(+)], cytoplasmic (GPD1)
2. Anteisotridecanoyl-CoA + Glycerol 3-phosphate => Coenzyme A + LysoPA(a-13:0/0:0); catalysed by Glycerol-3-phosphate acyltransferase (GPAM)
3. LysoPA(a-13:0/0:0) + Isotridecanoyl-CoA => PA(a-13:0/i-13:0) + Coenzyme A; catalysed by 1-Acyl-sn-glycerol-3-phosphate acyltransferase epsilon (AGPAT5)
4. Cytidine triphosphate + PA(a-13:0/i-13:0) => Pyrophosphate + CDP-DG(a-13:0/i-13:0); catalysed by Phosphatidate cytidylyltransferase 2 (CDS2)
5. CDP-DG(a-13:0/i-13:0) + Glycerol 3-phosphate => PGP(a-13:0/i-13:0) + Cytidine monophosphate; catalysed by CDP-diacylglycerol--glycerol-3-phosphate 3-phosphatidyltransferase, mitochondrial (PGS1)

References:
PMID 16678169, PMID 21173190, PMID 22409430, PMID 16460752, PMID 24549054, PMID 7772607, PMID 14702039, PMID 17974005